KBase model GCF_000006765.1: Alanine, aspartate and glutamate metabolism
Organism: Pseudomonas aeruginosa PAO1
15 reactions and 26 genes.
The model file names no subsystems; reactions are grouped by the subsystem or pathway that their identifiers have in BiGG, VMH, KEGG or MetaCyc, so a group may be only a fragment of its pathway.

1. (S)-1-pyrroline-5-carboxylate:NAD+ oxidoreductase (rxn00503_c0), EC 1.5.1.12
   2 H2O + NAD + 1-Pyrroline-5-carboxylate <-> NADH + L-Glutamate + H+  (cytosol)
   Genes: putA [PA0782]

2. L-glutamine:D-fructose-6-phosphate isomerase (deaminating) (rxn00555_c0), EC 2.6.1.16
   L-Glutamine + D-fructose-6-phosphate <-> L-Glutamate + D-Glucosamine phosphate  (cytosol)
   Genes: glmS [PA5549]

3. L-Glutamate:NAD+ oxidoreductase (deaminating) (rxn00182_c0), EC 1.4.1.2, 1.4.1.3, 1.4.1.4
   H2O + NAD + L-Glutamate <-> NADH + NH3 + 2-Oxoglutarate + H+  (cytosol)
   Genes: gdhB [PA3068]

4. 4-Aminobutanoate:2-oxoglutarate aminotransferase (rxn01204_c0), EC 2.6.1.19
   2-Oxoglutarate + GABA <-> L-Glutamate + 4-Oxobutanoate  (cytosol)
   Genes: PA0266

5. L-Glutamate:ammonia ligase (ADP-forming) (rxn00187_c0), EC 6.3.1.2
   ATP + NH3 + L-Glutamate -> ADP + Phosphate + L-Glutamine + H+  (cytosol)
   Genes: (spuI [PA0296] and PA2040) or glnA [PA5119]

6. L-aspartate:L-glutamine amido-ligase (AMP-forming) (rxn00416_c0), EC 6.3.5.4
   H2O + ATP + L-Aspartate + L-Glutamine -> PPi + AMP + L-Glutamate + 2 H+ + L-Asparagine  (cytosol)
   Genes: PA2084 and phzH [PA0051] and PA3459

7. L-Glutamate:NADP+ oxidoreductase (deaminating) (rxn00184_c0), EC 1.4.1.3, 1.4.1.4
   H2O + NADP + L-Glutamate <-> NADPH + NH3 + 2-Oxoglutarate + H+  (cytosol)
   Genes: gdhA [PA4588]

8. L-Aspartate:2-oxoglutarate aminotransferase (rxn00260_c0), EC 2.6.1.1
   2-Oxoglutarate + L-Aspartate <-> L-Glutamate + Oxaloacetate  (cytosol)
   Genes: PA5431 and PA1654 and PA2100 and PA5283 and phhC [PA0870]

9. L-Glutamate:NADP+ oxidoreductase (transaminating) (rxn00085_c0), EC 1.4.1.13
   NADP + 2 L-Glutamate <-> NADPH + 2-Oxoglutarate + L-Glutamine + H+  (cytosol)
   Genes: PA4060 and gltD [PA5035] and gltB [PA5036]

10. L-Glutamine amidohydrolase (rxn00189_c0), EC 3.5.1.2, 3.5.1.38, 6.3.5.4
   H2O + L-Glutamine -> NH3 + L-Glutamate  (cytosol)
   Genes: PA1638

11. L-Asparagine amidohydrolase (rxn00342_c0), EC 3.5.1.1, 3.5.1.38
   H2O + L-Asparagine -> NH3 + L-Aspartate  (cytosol)
   Genes: ansB [PA1337]

12. L-Aspartic acid:oxygen oxidoreductase (deaminating) (rxn00262_c0), EC 1.4.3.16, 1.4.3.2
   H2O + O2 + L-Aspartate -> NH3 + H2O2 + Oxaloacetate  (cytosol)
   Genes: nadB [PA0761]

13. L-Citrulline:L-aspartate ligase (AMP-forming) (rxn01434_c0), EC 6.3.4.5
   ATP + L-Aspartate + Citrulline <-> PPi + AMP + 2 H+ + L-Argininosuccinate  (cytosol)
   Genes: argG [PA3525]

14. 2-(Nomega-L-arginino)succinate arginine-lyase (fumarate-forming) (rxn00802_c0), EC 4.3.2.1
   L-Argininosuccinate <-> L-Arginine + Fumarate  (cytosol)
   Genes: argH [PA5263]

15. L-Aspartate ammonia-lyase (rxn00347_c0), EC 3.5.1.38, 4.3.1.1
   L-Aspartate <-> NH3 + Fumarate  (cytosol)
   Genes: aspA [PA5429] and PA1494

Genes: nadB, PA2084, phzH, PA3459, argH, glmS, putA, gdhB, PA0266, spuI, PA2040, glnA, PA1638, gdhA, PA5431, PA1654, PA2100, PA5283, phhC, argG, PA4060, gltD, gltB, ansB, aspA, PA1494